# Cardiolipin Biosynthesis CL(14:0/a-17:0/19:0/i-21:0) (PW204450)

Organism: Homo sapiens
Category: Metabolic

## Summary
Cardiolipin (CL) is an important component of the inner mitochondrial membrane where it constitutes about 20% of the total lipid composition. It is essential for the optimal function of numerous enzymes that are involved in mitochondrial energy metabolism (Wikipedia). Cardiolipin biosynthesis occurs mainly in the mitochondria, but there also exists an alternative synthesis route for CDP-diacylglycerol that takes place in the endoplasmic reticulum. This second route may supplement this pathway. All membrane-localized enzymes are coloured dark green in the image. First, dihydroxyacetone phosphate (or glycerone phosphate) from glycolysis is used by the cytosolic enzyme glycerol-3-phosphate dehydrogenase [NAD(+)] to synthesize sn-glycerol 3-phosphate. Second, the mitochondrial outer membrane enzyme glycerol-3-phosphate acyltransferase esterifies an acyl-group to the sn-1 position of sn-glycerol 3-phosphate to form 1-acyl-sn-glycerol 3-phosphate (lysophosphatidic acid or LPA). Third, the enzyme 1-acyl-sn-glycerol-3-phosphate acyltransferase converts LPA into phosphatidic acid (PA or 1,2-diacyl-sn-glycerol 3-phosphate) by esterifying an acyl-group to the sn-2 position of the glycerol backbone. PA is then transferred to the inner mitochondrial membrane to continue cardiolipin synthesis. Fourth, magnesium-dependent phosphatidate cytidylyltransferase catalyzes the conversion of PA into CDP-diacylglycerol. Fifth, CDP-diacylglycerol--glycerol-3-phosphate 3-phosphatidyltransferase synthesizes phosphatidylglycerophosphate (PGP). Sixth, phosphatidylglycerophosphatase and protein-tyrosine phosphatase dephosphorylates PGP to form phosphatidylglycerol (PG). Last, cardiolipin synthase catalyzes the synthesis of cardiolipin by transferring a phosphatidyl group from a second CDP-diacylglycerol to PG. It requires a divalent metal cation cofactor.

## References
PMID 16678169, PMID 21173190, PMID 22409430, PMID 18238778